AGORA2 Streptococcus pneumoniae SPN072838: Alanine and aspartate metabolism
Organism: Streptococcus pneumoniae SPN072838
9 reactions and 11 genes.

1. L-alanine dehydrogenase (ALAD_L), EC 1.4.1.1
   L-alanine + H2O + NAD+ → H+ + NADH + Ammonium + Pyruvate  (cytosol)
   Genes: 869305.3.1756.peg or 869305.3.1757.peg or 869305.3.1758.peg

2. Alanine Racemase (ALAR), EC 5.1.1.1
   L-alanine ⇌ D-alanine  (cytosol)
   Genes: 869305.3.756.peg
   Rhea 20252; KEGG R00401; MetaNetX MNXR95693

3. D-alanine--D-alanine ligase (EC 6.3.2.4) (ALAALA)
   2 D-alanine + ATP → ADP + D-Alanyl-D-alanine + H+ + phosphate  (cytosol)
   MetaNetX MNXR614

4. Argininosuccinate Lyase (ARGSL), EC 4.3.2.1
   N(omega)-(L-Arginino)succinate ⇌ L-arginine + Fumarate  (cytosol)
   Genes: 869305.3.300_26.peg or 869305.3.356_25.peg
   Rhea 24023; KEGG R01086; MetaNetX MNXR95948

5. Argininosuccinate Synthase (ARGSS), EC 6.3.4.5
   L-aspartate + ATP + L-citrulline → AMP + N(omega)-(L-Arginino)succinate + H+ + Diphosphate  (cytosol)
   Genes: 869305.3.301_23.peg
   Rhea 10935; KEGG R01954; MetaNetX MNXR95949

6. Asparagine Synthase (Glutamine-Hydrolysing) (ASNS1), EC 6.3.5.4
   L-aspartate + ATP + L-glutamine + H2O → AMP + L-asparagine + L-glutamate + H+ + Diphosphate  (cytosol)
   Genes: 869305.3.271_11.peg
   Rhea 12231; KEGG R00578; MetaNetX MNXR96059

7. L-Asparagine Amidohydrolase / Cyanoamino Acid Metabolism / Nitrogen Metabolism Ec:3.5.1.1 Ec:3.5.1.38 (r0127)
   L-asparagine + H2O → L-aspartate + Ammonium  (cytosol)
   Genes: 869305.3.137_15.peg
   MetaNetX MNXR81754

8. asparagine synthetase (ASNS2), EC 6.3.1.1
   L-aspartate + ATP + Ammonium → AMP + L-asparagine + H+ + Diphosphate  (cytosol)
   Genes: 869305.3.165.peg
   MetaNetX MNXR81756

9. Aspartate Transaminase (ASPTA), EC 2.6.1.1
   2-Oxoglutarate + L-aspartate ⇌ L-glutamate + Oxaloacetate  (cytosol)
   Genes: 869305.3.1191.peg
   Rhea 21827; KEGG R00355; MetaNetX MNXR96079